Fatty Acid Degradation in Fructilactobacillus florum DSM 22689 = JCM 16035
Subsystem of Lactobacillus florum DSM 22689 = JCM 16035 (Tjmoutinho/Lactobacillus), a genome-scale metabolic model of Fructilactobacillus florum DSM 22689 = JCM 16035. It holds 3 reactions and 5 genes.
The model file names no subsystems; reactions are grouped by the subsystem or pathway that their identifiers have in BiGG, VMH, KEGG or MetaCyc, so a group may be only a fragment of its pathway.

- NAD + (S)-3-Hydroxybutyryl-CoA ⇌ NADH + H+ + Acetoacetyl-CoA in the cytosol. (S)-3-Hydroxybutanoyl-CoA:NAD+ oxidoreductase (EC 1.1.1.211, 1.1.1.35), encoded by 1423745_._4_._peg_._1348 or 1423745_._4_._peg_._1348.
- 2 Acetyl-CoA ⇌ CoA + Acetoacetyl-CoA in the cytosol. Acetyl-CoA:acetyl-CoA C-acetyltransferase (EC 2.3.1.9), encoded by 1423745_._4_._peg_._1123 or 1423745_._4_._peg_._1123.
- NAD + 1-Alcohol ⇌ NADH + H+ + RCHO in the cytosol. primary_alcohol:NAD+ oxidoreductase (EC 1.1.1.1, 1.1.1.71), encoded by 1423745_._4_._peg_._1284 or 1423745_._4_._peg_._1285 or 1423745_._4_._peg_._369.